A KEGG organism pathway
Organism: Virgibacillus sp. MSP4-1 (Prokaryotes > Bacteria > Bacilli > Virgibacillus)
The steps and any description are KEGG's general ones. This genome's genes are matched to them by orthology.

Reactions:
* L-Asparaginyl-tRNA(Asn) => L-Aspartyl-tRNA(Asn). L-Asparaginyl-tRNA(Asn) + L-Glutamate + Orthophosphate + ADP <=> L-Aspartyl-tRNA(Asn) + L-Glutamine + ATP + H2O (R04212, EC 6.3.5.6). Catalysed by aspartyl-tRNA(Asn)/glutamyl-tRNA(Gln) amidotransferase subunit A: GWK91_11000, gatA (GWK91_15380); aspartyl-tRNA(Asn)/glutamyl-tRNA(Gln) amidotransferase subunit B: gatB (GWK91_15385); aspartyl-tRNA(Asn)/glutamyl-tRNA(Gln) amidotransferase subunit C: gatC (GWK91_15375).
* L-Glutamate => L-Glutamyl-tRNA(Gln). ATP + L-Glutamate + tRNA(Gln) <=> AMP + Diphosphate + L-Glutamyl-tRNA(Gln) (R03651, EC 6.1.1.24). Catalysed by nondiscriminating glutamyl-tRNA synthetase: GWK91_13705.
* Glutaminyl-tRNA => L-Glutamyl-tRNA(Gln). Glutaminyl-tRNA + L-Glutamate + Orthophosphate + ADP <=> L-Glutamyl-tRNA(Gln) + L-Glutamine + ATP + H2O (R03905, EC 6.3.5.7). Catalysed by aspartyl-tRNA(Asn)/glutamyl-tRNA(Gln) amidotransferase subunit A: GWK91_11000, gatA; aspartyl-tRNA(Asn)/glutamyl-tRNA(Gln) amidotransferase subunit B: gatB; aspartyl-tRNA(Asn)/glutamyl-tRNA(Gln) amidotransferase subunit C: gatC.
* L-Glutamate => L-Glutamyl-tRNA(Glu). tRNA(Glu) + L-Glutamate + ATP <=> L-Glutamyl-tRNA(Glu) + Diphosphate + AMP (R05578, EC 6.1.1.24). Catalysed by nondiscriminating glutamyl-tRNA synthetase: GWK91_13705.

Other genes on the map:
* GWK91_13645: tRNA-Ala [K14218]
* GWK91_14040: tRNA-Ala [K14218]
* GWK91_14100: tRNA-Ala [K14218]
* GWK91_15920: tRNA-Ala [K14218]
* GWK91_08245: tRNA-Arg [K14219]
* GWK91_09865: tRNA-Arg [K14219]
* GWK91_13230: tRNA-Arg [K14219]
* GWK91_13635: tRNA-Arg [K14219]
* GWK91_14940: tRNA-Arg [K14219]
* GWK91_07365: tRNA-Asn [K14220]
* GWK91_14055: tRNA-Asn [K14220]
* GWK91_14900: tRNA-Asn [K14220]
* GWK91_16125: tRNA-Asn [K14220]
* GWK91_14915: tRNA-Asp [K14221]
* GWK91_14980: tRNA-Asp [K14221]
* GWK91_16150: tRNA-Asp [K14221]
* GWK91_16185: tRNA-Cys [K14222]
* GWK91_07215: tRNA-Gln [K14223]
* GWK91_14085: tRNA-Gln [K14223]
* GWK91_14920: tRNA-Gln [K14223]
* GWK91_16175: tRNA-Gln [K14223]
* GWK91_13510: tRNA-Glu [K14224]
* GWK91_14065: tRNA-Glu [K14224]
* GWK91_14910: tRNA-Glu [K14224]
* GWK91_16135: tRNA-Glu [K14224]
* GWK91_00490: tRNA-Gly [K14225]
* GWK91_08250: tRNA-Gly [K14225]
* GWK91_13625: tRNA-Gly [K14225]
* GWK91_14095: tRNA-Gly [K14225]
* GWK91_14950: tRNA-Gly [K14225]
* GWK91_16180: tRNA-Gly [K14225]
* GWK91_07355: tRNA-His [K14226]
* GWK91_16170: tRNA-His [K14226]
* GWK91_14035: tRNA-Ile [K14227]
* GWK91_14955: tRNA-Ile [K14227]
* GWK91_13620: tRNA-Leu [K14228]
* GWK91_13630: tRNA-Leu [K14228]
* GWK91_14930: tRNA-Leu [K14228]
* GWK91_14935: tRNA-Leu [K14228]
* GWK91_16190: tRNA-Leu [K14228]
* GWK91_16355: tRNA-Leu [K14228]
* GWK91_13615: tRNA-Lys [K14229]
* GWK91_14090: tRNA-Lys [K14229]
* GWK91_14925: tRNA-Lys [K14229]
* GWK91_07350: tRNA-Ile [K14230]
* GWK91_07360: tRNA-Met [K14230]
* GWK91_13515: tRNA-Met [K14230]
* GWK91_14975: tRNA-Met [K14230]
* GWK91_16145: tRNA-Met [K14230]
* GWK91_07340: tRNA-Phe [K14231]
* GWK91_12995: tRNA-Phe [K14231]
* GWK91_16155: tRNA-Phe [K14231]
* GWK91_13640: tRNA-Pro [K14232]
* GWK91_14945: tRNA-Pro [K14232]
* GWK91_07345: tRNA-Ser [K14233]
* GWK91_13210: tRNA-Ser [K14233]
* GWK91_14330: tRNA-Ser [K14233]
* GWK91_14905: tRNA-Ser [K14233]
* GWK91_16130: tRNA-Ser [K14233]
* GWK91_13610: tRNA-Thr [K14234]
* GWK91_14060: tRNA-Thr [K14234]
* GWK91_14075: tRNA-Thr [K14234]
* GWK91_14335: tRNA-Thr [K14234]
* GWK91_16165: tRNA-Trp [K14235]
* GWK91_14080: tRNA-Tyr [K14236]
* GWK91_16160: tRNA-Tyr [K14236]
* GWK91_01680: tRNA-Val [K14237]
* GWK91_13605: tRNA-Val [K14237]
* GWK91_14070: tRNA-Val [K14237]
* GWK91_16140: tRNA-Val [K14237]
* GWK91_05005: tRNA-Sec [K14238]
* GWK91_12610: Asp-tRNA(Asn)/Glu-tRNA(Gln) amidotransferase GatCAB subunit

The pathway described above: Aminoacyl-tRNA biosynthesis - Virgibacillus sp. MSP4-1
KEGG pathway vim00970
Class: Genetic Information Processing > Translation
